Aminoacyl-tRNA biosynthesis in Sinorhizobium meliloti GR4
Subsystem of Path2Models BMID000000142118, a genome-scale metabolic model of Sinorhizobium meliloti GR4. It holds 23 reactions and 29 genes.
The model assigns no subsystems; reactions are grouped by the KEGG pathway of their KEGG reaction, so a group may be only a fragment of its pathway. Arrows are two-way because the pipeline did not curate directions.

reaction | equation | compartment | EC | gene rule | PMID
MNXR55909_i: selenophosphate:L-seryl-tRNASec selenium transferase | H(+) + phosphate + L-selenocysteinyl-tRNA(Sec) ⇌ selenophosphate + L-seryl-tRNA(Sec) | intracellular | 2.9.1.1 | C770_RS25640 [C770_GR4pC1441] | -
MNXR60695_i: L-serine:tRNASec ligase (AMP-forming) | H(+) + ATP + L-serine + tRNA(Sec) ⇌ diphosphate(3-) + AMP + L-seryl-tRNA(Sec) | intracellular | 6.1.1.11 | C770_GR4Chr1551 | -
MNXR48752_i: L-glutamate:tRNA(Glu) ligase (AMP-forming) | ATP + L-glutamate + tRNA(Glu) ⇌ diphosphate(3-) + AMP + L-glutamyl-tRNA(Glu) | intracellular | 6.1.1.17, 6.1.1.24 | C770_GR4Chr3031 | -
MNXR59559_i: Glu-tRNA(Gln):L-glutamine amido-ligase(ADP-forming) | H2O + ATP + L-glutamine zwitterion + L-glutamyl-tRNA(Glu) ⇌ 2 H(+) + ADP + L-glutamate + Gln-tRNA(Gln) + phosphate | intracellular | 6.3.5.7 | C770_GR4Chr0210 or C770_GR4Chr1326 or C770_GR4Chr1327 or C770_GR4Chr1329 or C770_GR4Chr3232 | -
MNXR36000_i: Asp-tRNA(Asn):L-glutamine amido-ligase (ADP-forming) | H2O + ATP + L-glutamine zwitterion + L-aspartyl-tRNA(Asn) ⇌ 2 H(+) + ADP + L-glutamate + Asn-tRNA(Asn) + phosphate | intracellular | 6.3.5.6 | C770_GR4Chr0210 or C770_GR4Chr1326 or C770_GR4Chr1327 or C770_GR4Chr1329 or C770_GR4Chr3232 | -
MNXR48610_i: L-Isoleucine:tRNA(Ile) ligase (AMP-forming) | H(+) + diphosphate(3-) + AMP + L-isoleucyl-tRNA(Ile) ⇌ L-isoleucine zwitterion + ATP + tRNA(Ile) | intracellular | 6.1.1.5 | C770_GR4Chr0794 | -
MNXR48609_i: L-Histidine:tRNA(His) ligase (AMP-forming) | H(+) + diphosphate(3-) + AMP + L-histidyl-tRNA(His) ⇌ L-histidine zwitterion + ATP + tRNA(His) | intracellular | 6.1.1.21 | C770_GR4Chr0784 | -
MNXR48614_i: L-Phenylalanine:tRNA(Ala) ligase (AMP-forming) | H(+) + diphosphate(3-) + AMP + L-phenylalanyl-tRNA(Phe) ⇌ ATP + tRNA(Phe) + L-phenylalanine | intracellular | 6.1.1.20 | C770_GR4Chr0294 or C770_GR4Chr0295 | -
MNXR48603_i: L-Arginine:tRNA(Arg) ligase (AMP-forming) | 2 H(+) + diphosphate(3-) + AMP + Arg-tRNA(Arg) ⇌ ATP + L-argininium(1+) + tRNA(Arg) | intracellular | 6.1.1.19 | C770_GR4Chr1542 | -
MNXR55176_i: L-Cysteine:tRNA(Cys) ligase (AMP-forming) | H(+) + ATP + L-cysteine zwitterion + tRNA(Cys) ⇌ diphosphate(3-) + AMP + L-cysteinyl-tRNA(Cys) | intracellular | 6.1.1.16 | C770_GR4Chr1120 | -
MNXR48608_i: glycine:tRNA(Gly) ligase (AMP-forming) | H(+) + diphosphate(3-) + AMP + glycyl-tRNA(Gly) ⇌ glycine + ATP + tRNA(Gly) | intracellular | 6.1.1.14 | C770_GR4Chr0848 or C770_GR4Chr0852 | -
MNXR55086_i: L-Aspartate:tRNA(Asp) ligase (AMP-forming) | ATP + L-aspartate(1-) + tRNA(Asp) ⇌ diphosphate(3-) + AMP + L-aspartyl-tRNA(Asn) | intracellular | 6.1.1.12, 6.1.1.23 | C770_GR4Chr1206 | -
MNXR48615_i: L-Serine:tRNA(Ser) ligase (AMP-forming) | H(+) + diphosphate(3-) + AMP + L-seryl-tRNA(Ser) ⇌ ATP + L-serine + tRNA(Ser) | intracellular | 6.1.1.11 | C770_GR4Chr1551 | -
MNXR48613_i: L-Methionine:tRNAMet ligase (AMP-forming) | H(+) + diphosphate(3-) + AMP + Met-tRNA(Met) ⇌ ATP + L-methionine zwitterion + tRNA(Met) | intracellular | 6.1.1.10 | C770_GR4Chr1632 | -
MNXR50045_i: L-Valine:tRNAVal ligase (AMP-forming) | H(+) + diphosphate(3-) + AMP + L-valyl-tRNA(Val) ⇌ L-valine zwitterion + ATP + tRNA(Val) | intracellular | 6.1.1.9 | C770_GR4Chr1535 | -
MNXR39686_i: L-Alanine:tRNA(Ala) ligase (AMP-forming) | H(+) + diphosphate(3-) + AMP + Ala-tRNA(Ala) ⇌ ATP + L-alanine zwitterion + tRNA(Ala) | intracellular | 6.1.1.7 | C770_GR4Chr1849 | -
MNXR55679_i: L-Lysine:tRNALys ligase (AMP-forming) | H(+) + ATP + L-lysinium(1+) + MNXM95609 ⇌ diphosphate(3-) + AMP + L-lysyl-tRNA(Lys) | intracellular | 6.1.1.6 | C770_GR4Chr0285 or C770_GR4Chr3032 | -
MNXR48611_i: L-Leucine:tRNA(Leu) ligase (AMP-forming) | H(+) + diphosphate(3-) + AMP + Leu-tRNA(Leu) ⇌ L-leucine zwitterion + ATP + tRNA(Leu) | intracellular | 6.1.1.4 | C770_GR4Chr3427 | -
MNXR48616_i: L-Threonine:tRNA(Thr) ligase (AMP-forming) | H(+) + diphosphate(3-) + AMP + L-threonyl-tRNA(Thr) ⇌ L-threonine zwitterion + ATP + tRNA(Thr) | intracellular | 6.1.1.3 | C770_GR4Chr1445 | -
MNXR48617_i: L-Tryptophan -tRNA(Trp) ligase (AMP-forming) | H(+) + diphosphate(3-) + AMP + L-tryptophyl-tRNA(Trp) ⇌ ATP + tRNA(Trp) + L-tryptophan zwitterion | intracellular | 6.1.1.2 | C770_GR4Chr0408 | -
MNXR39679_i: L-Tyrosine:tRNA(Tyr) ligase (AMP-forming) | H(+) + diphosphate(3-) + AMP + L-tyrosyl-tRNA(Tyr) ⇌ ATP + L-tyrosine zwitterion + tRNA(Tyr) | intracellular | 6.1.1.1 | C770_GR4Chr1791 | -
MNXR39691_i: L-proline:tRNA(Pro) ligase (AMP-forming) | H(+) + diphosphate(3-) + AMP + L-prolyl-tRNA(Pro) ⇌ L-proline + ATP + tRNA(Pro) | intracellular | 6.1.1.15 | C770_GR4Chr1302 | -
MNXR55425_i: 10-Formyltetrahydrofolate:L-methionyl-tRNA N-formyltransferase | (6S)-5,6,7,8-tetrahydrofolate + N-formylmethionyl-tRNA(fMet) ⇌ 10-formyltetrahydrofolate(2-) + Met-tRNA(Met) | intracellular | 2.1.2.9 | C770_GR4Chr0429 or C770_RS29895 [C770_GR4pD0838] | -

Genes: C770_RS25640, C770_GR4Chr0429, C770_RS29895, C770_GR4Chr3031, C770_GR4Chr0794, C770_GR4Chr0784, C770_GR4Chr0294, C770_GR4Chr0295, C770_GR4Chr1542, C770_GR4Chr1120, C770_GR4Chr0848, C770_GR4Chr0852, C770_GR4Chr1206, C770_GR4Chr1551, C770_GR4Chr1632, C770_GR4Chr1535, C770_GR4Chr1849, C770_GR4Chr0285, C770_GR4Chr3032, C770_GR4Chr3427, C770_GR4Chr1445, C770_GR4Chr0408, C770_GR4Chr1791, C770_GR4Chr1302, C770_GR4Chr0210, C770_GR4Chr1326, C770_GR4Chr1327, C770_GR4Chr1329, C770_GR4Chr3232